One subsystem of Model Exported from COBRA Toolbox (emilpaulitz/PCM), a genome-scale metabolic model of Arabidopsis thaliana: 10 reactions and 8 genes.

1. 1-(5-phospho-D-ribosyl)-ATP:diphosphate phospho-alpha-D-ribosyl-transferase, EC 2.4.2.17
   Diphosphate, Pyrophosphate + 1-(5-Phospho-D-ribosyl)-ATP <=> Adenosine 5-triphosphate + 6 H+, proton + 5-Phosphoribosyl 1-pyrophosphate  (chloroplast)
   Genes: HHK36_004420 or lcl_JABCRI010000024.1_prot_KAF8376989.1_83
   Rhea 18473, 18474; KEGG R01071; MetaNetX MNXR153057

2. L-histidinol:NAD+ oxidoreductase, EC 1.1.1.23
   NAD+ + L-histidinol <=> NADH + H+, proton + L-histidinal  (chloroplast)
   Genes: lcl_JABCRI010000012.1_prot_KAF8396313.1_361
   Rhea 33799, 33800; KEGG R03012; MetaNetX MNXR147964

3. 5-Amino-2-oxopentanoate:2-oxoglutarate aminotransferase, EC 2.6.1.9
   alpha-Ketoglutarate, 2-Oxoglutarate + H+, proton + L-Histidinol phosphate <=> Glutamate + 3-(Imidazol-4-yl)-2-oxopropyl phosphate  (chloroplast)
   Rhea 23744, 23745; KEGG R03243; MetaNetX MNXR95852

4. L-histidinal:NAD+ oxidoreductase, EC 1.1.1.23
   H2O, water + NAD+ + L-histidinal => NADH + H+, proton + L-Histidine  (chloroplast)
   Genes: lcl_JABCRI010000012.1_prot_KAF8396313.1_361
   Rhea 33803, 33804; KEGG R01163; MetaNetX MNXR147168

5. L-histidinol-phosphate phosphohydrolase, EC 3.1.3.15
   H2O, water + L-Histidinol phosphate => Orthophosphate + 2 H+, proton + L-histidinol  (chloroplast)
   Rhea 14465, 14466; KEGG R03013; MetaNetX MNXR100642

6. D-erythro-1-(Imidazol-4-yl)glycerol 3-phosphate hydro-lyase, EC 4.2.1.19
   D-erythro-1-(Imidazol-4-yl)glycerol 3-phosphate => H2O, water + 3-(Imidazol-4-yl)-2-oxopropyl phosphate  (chloroplast)
   Genes: HHK36_022699 or HHK36_022761 or HHK36_026728 or lcl_JABCRI010000016.1_prot_KAF8392419.1_696 or lcl_JABCRI010000020.1_prot_KAF8388062.1_494
   Rhea 11040, 11041; KEGG R03457; MetaNetX MNXR100813

7. Phosphoribosyl-ATP pyrophosphohydrolase, EC 3.6.1.31
   H2O, water + 1-(5-Phospho-D-ribosyl)-ATP => Diphosphate, Pyrophosphate + 3 H+, proton + Phosphoribosyl-AMP  (chloroplast)
   Rhea 22828, 22829; KEGG R04035; MetaNetX MNXR146121

8. 1-(5-phospho-D-ribosyl)-AMP 1,6-hydrolase, EC 3.5.4.19
   H2O, water + Phosphoribosyl-AMP => 5-(5-Phospho-D-ribosylaminoformimino)-1-(5-phosphoribosyl)-imidazole-4-carboxamide  (chloroplast)
   Rhea 20049, 20050; KEGG R04037; MetaNetX MNXR146119

9. N-(5'-phospho-D-ribosylformimino)-5-amino-1- (5''-phospho-D-ribosyl)-4-imidazolecarboxamide ketol-isomerase;, EC 5.3.1.16
   5-(5-Phospho-D-ribosylaminoformimino)-1-(5-phosphoribosyl)-imidazole-4-carboxamide => N-(5'-Phospho-D-1'-ribulosylformimino)-5-amino-1-(5''-phospho-D-ribosyl)-4-imidazolecarboxamide  (chloroplast)
   Rhea 15469, 15470; KEGG R04640; MetaNetX MNXR103169

10. 5-[(5-phospho-1-deoxy-D-ribulos-1-ylamino)methylideneamino]-1-(5-phospho-beta-D-ribosyl)imidazole-4-carboxamide D-erythro-1-(imidazol-4-yl)glycerol 3-phosphate-lyase (L-glutamine-hydrolysing; 5-amino-1-(5-phospho-beta-D-ribosyl)imidazole-4-carboxamide-forming), EC 4.3.2.10
   Glutamine + N-(5'-Phospho-D-1'-ribulosylformimino)-5-amino-1-(5''-phospho-D-ribosyl)-4-imidazolecarboxamide => Glutamate + 3 H+, proton + D-erythro-1-(Imidazol-4-yl)glycerol 3-phosphate + 5-amino-1-(5-phospho-D-ribosyl)imidazole-4-carboxamide  (chloroplast)
   Rhea 24793, 24794; KEGG R04558; MetaNetX MNXR188249

Genes: HHK36_004420, lcl_JABCRI010000024.1_prot_KAF8376989.1_83, lcl_JABCRI010000012.1_prot_KAF8396313.1_361, HHK36_022699, HHK36_022761, HHK36_026728, lcl_JABCRI010000016.1_prot_KAF8392419.1_696, lcl_JABCRI010000020.1_prot_KAF8388062.1_494

Subsystem: MetaCyc:L-histidine biosynthesis